AGORA2 Escherichia coli O55 H7 str 3256 97: Fatty acid oxidation
Organism: Escherichia coli O55 H7 str 3256 97
10 reactions and 10 genes.

- Acetyl-CoA + Butanoyl-CoA <=> 3-Oxohexanoyl-CoA + CoA in the cytosol. acetyl-CoA C-acyltransferase (butanoyl-CoA) (r) (EC 2.3.1.16), encoded by (ECO7815_RS19290 or ECO7815_RS10175) or (ECO7815_RS16240 or ECO7815_RS19290 or ECO7815_RS10175). MetaNetX MNXR343.
- Acetyl-CoA + Hexanoyl-CoA (n-C6:0CoA) <=> 3-Oxooctanoyl-CoA + CoA in the cytosol. acetyl-CoA C-acyltransferase (hexanoyl-CoA) (r) (EC 2.3.1.16), encoded by ECO7815_RS10175 or ECO7815_RS19290. MetaNetX MNXR344.
- Acetyl-CoA + Octanoyl-CoA (n-C8:0CoA) <=> 3-Oxodecanoyl-CoA + CoA in the cytosol. acetyl-CoA C-acyltransferase (octanoyl-CoA) (r) (EC 2.3.1.16), encoded by ECO7815_RS19290 or ECO7815_RS10175. MetaNetX MNXR345.
- Acetyl-CoA + Decanoyl-CoA (n-C10:0CoA) <=> 3-Oxododecanoyl-CoA + CoA in the cytosol. acetyl-CoA C-acyltransferase (decanoyl-CoA) (r) (EC 2.3.1.16), encoded by ECO7815_RS10175 or ECO7815_RS19290. MetaNetX MNXR346.
- Acetyl-CoA + Dodecanoyl-CoA (n-C12:0CoA) <=> 3-Oxotetradecanoyl-CoA + CoA in the cytosol. acetyl-CoA C-acyltransferase (dodecanoyl-CoA) (r) (EC 2.3.1.16), encoded by ECO7815_RS19290 or ECO7815_RS10175. MetaNetX MNXR347.
- Acetyl-CoA + Tetradecanoyl-CoA (n-C14:0CoA) <=> 3-oxopalmitoyl-CoA(4-) + CoA in the cytosol. acetyl-CoA C-acyltransferase (tetradecanoyl-CoA) (r) (EC 2.3.1.16), encoded by ECO7815_RS19290 or ECO7815_RS10175. MetaNetX MNXR348.
- acyl carrier protein + Acetyl-CoA <=> Acetyl-ACP + CoA in the cytosol. Acetyl Coenzyme A Acp Transacylase (EC 2.3.1.38), encoded by ECO7815_RS03420 and (ECO7815_RS03400 or ECO7815_RS03750). MetaNetX MNXR35617.
- gamma-butyrobetainyl-CoA + NAD+ <=> crotonobetainyl-CoA + H+ + NADH in the cytosol. Butyrobetainyl-CoA conversion to crotonobetainyl-CoA, no gene assigned.
- L-Carnitine + crotonobetainyl-CoA <=> L-Carnitinyl-CoA + crotonobetaine in the cytosol. crotonobetainyl-CoA: carnitine CoA transferase (EC 2.8.3.21), encoded by ECO7815_RS23655. MetaNetX MNXR94174.
- acyl carrier protein + Malonyl-CoA <=> CoA + Malonyl-[acyl-carrier protein] in the cytosol. Malonyl Coenzyme A-Acp Transacylase (EC 2.3.1.85), encoded by ECO7815_RS03415 or ECO7815_RS27970 or ECO7815_RS03745. MetaNetX MNXR35619.

Genes: ECO7815_RS19290, ECO7815_RS10175, ECO7815_RS16240, ECO7815_RS03420, ECO7815_RS03400, ECO7815_RS03750, ECO7815_RS23655, ECO7815_RS03415, ECO7815_RS27970, ECO7815_RS03745